KBase model GCF_000226565.1: Pyruvate metabolism
Organism: Brumicola nitratireducens FR1064
11 reactions and 15 genes.
The model file names no subsystems; reactions are grouped by the subsystem or pathway that their identifiers have in BiGG, VMH, KEGG or MetaCyc, so a group may be only a fragment of its pathway.

1. phosphate:oxaloacetate carboxy-lyase (adding phosphate;phosphoenolpyruvate-forming), EC 4.1.1.31
   Phosphate + Oxaloacetate + H+ <-> H2O + CO2 + Phosphoenolpyruvate  (cytosol)
   Genes: GNIT_RS03570

2. oxaloacetate carboxy-lyase (pyruvate-forming), EC 1.1.1.38, 1.1.1.40, 4.1.1.112
   Oxaloacetate + H+ -> CO2 + Pyruvate  (cytosol)
   Genes: GNIT_RS11070 or GNIT_RS11065

3. (R)-Lactate:ferricytochrome-c 2-oxidoreductase, EC 1.1.2.4
   2 Cytochrome c3+ + D-Lactate <-> Pyruvate + 2 H+ + 2 Cytochrome c2+  (cytosol)
   Genes: GNIT_RS13295 and GNIT_RS07325

4. ATP:pyruvate,water phosphotransferase, EC 2.7.9.2
   H2O + ATP + Pyruvate -> Phosphate + AMP + Phosphoenolpyruvate + 3 H+  (cytosol)
   Genes: GNIT_RS15980 and GNIT_RS07685

5. (R)-Lactate:NAD+ oxidoreductase, EC 1.1.1.28
   NAD + D-Lactate <-> NADH + Pyruvate + H+  (cytosol)
   Genes: GNIT_RS13295 and GNIT_RS07325

6. (S)-Lactate:ferricytochrome-c 2-oxidoreductase, EC 1.1.2.3
   2 Cytochrome c3+ + L-Lactate <-> Pyruvate + 2 H+ + 2 Cytochrome c2+  (cytosol)
   Genes: GNIT_RS01415

7. (R)-S-Lactoylglutathione hydrolase, EC 3.1.2.6
   H2O + (R)-S-Lactoylglutathione -> GSH + H+ + D-Lactate  (cytosol)
   Genes: GNIT_RS07000

8. (R)-S-Lactoylglutathione methylglyoxal-lyase (isomerizing), EC 4.4.1.5
   (R)-S-Lactoylglutathione <-> GSH + 2-Oxopropanal  (cytosol)
   Genes: GNIT_RS10785 and GNIT_RS14000

9. acetyl-CoA:glyoxylate C-acetyltransferase (thioester-hydrolysing, carboxymethyl-forming), EC 2.3.3.9, 4.1.3.2
   H2O + Acetyl-CoA + Glyoxalate -> CoA + H+ + L-Malate  (cytosol)
   Genes: GNIT_RS16640 and GNIT_RS04700

10. (S)-malate:NAD+ oxidoreductase (decarboxylating), EC 1.1.1.38, 1.1.1.39
   NAD + L-Malate -> NADH + CO2 + Pyruvate  (cytosol)
   Genes: GNIT_RS02250

11. (S)-Malate:NADP+ oxidoreductase(oxaloacetate-decarboxylating), EC 1.1.1.40
   NADP + L-Malate -> NADPH + CO2 + Pyruvate  (cytosol)
   Genes: GNIT_RS13805